One subsystem of Gut microbiome atlas model msp_0243, a genome-scale metabolic model of [Clostridium] sp. CAG:253 (metagenomic species pangenome msp_0243): 6 reactions.
The model file names no subsystems; reactions are grouped by the subsystem or pathway that their identifiers have in BiGG, VMH, KEGG or MetaCyc, so a group may be only a fragment of its pathway.

reaction | equation | compartment | EC | gene rule | PMID
Selenomethionine methanethiol-lyase (deaminating) | H2O + Selenomethionine ⇌ NH3 + 2-Oxobutyrate + Methaneselenol | cytosol | 4.4.1.11 | - | -
ATP:sulfate adenylyltransferase | ATP + Selenate ⇌ PPi + Adenylylselenate | cytosol | 2.7.7.4 | - | -
O-Succinyl-L-homoserine succinate-lyase (adding cysteine) | Selenocysteine + O-Succinylhomoserine ⇌ Succinate + H+ + Selenocystathionine | cytosol | 2.5.1.48 | - | -
O-Phosphorylhomoserine succinate-lyase (adding cysteine) | Selenocysteine + O-Phosphorylhomoserine ⇌ Phosphate + H+ + Selenocystathionine | cytosol | 2.5.1.48 | - | -
Hydrogen selenide:NADP+ oxidoreductase | 3 NADPH + 3 H+ + Selenite → 3 H2O + 3 NADP + Selenide | cytosol | 1.8.1.- | - | -
ATP:selenide, water phosphotransferase | H2O + ATP + Selenide ⇌ Phosphate + AMP + 2 H+ + Selenophosphate | cytosol | 2.7.9.3 | - | -

Subsystem: Selenocompound metabolism